Lysine metabolism in an organism or community that the file does not name
Subsystem of Tepidimicrobiaceae_MAG_11_testmultiplegenomes (TheMEMOLab/SalmonMicrobialGenomeAtlas_SMGA), a genome-scale metabolic model of an organism or community that the file does not name. It holds 7 reactions and 7 genes.

- Water + N6-Acetyl-LL-2,6-diaminoheptanedioate <=> LL-2,6-Diaminoheptanedioate + Acetate in the cytosol. N-acetyl-L,L-diaminopimelate deacetylase (EC 3.5.1.47), encoded by Tepidimicrobiaceae_MAG_11__testmultiplegenomes.RAST.CDS.1262.
- LL-2,6-Diaminoheptanedioate <=> meso-2,6-Diaminoheptanedioate in the cytosol. diaminopimelate epimerase (EC 5.1.1.7), encoded by Tepidimicrobiaceae_MAG_11__testmultiplegenomes.RAST.CDS.1076.
- meso-2,6-Diaminoheptanedioate + proton => Carbon dioxide + L-lysine in the cytosol. diaminopimelate decarboxylase (EC 4.1.1.20), encoded by Tepidimicrobiaceae_MAG_11__testmultiplegenomes.RAST.CDS.1260.
- L-lysine <=> (3S)-3,6-Diaminohexanoate in the cytosol. Lysine 2,3-aminomutase (EC 5.4.3.2), encoded by Tepidimicrobiaceae_MAG_11__testmultiplegenomes.RAST.CDS.231.
- L-Aspartate 4-semialdehyde + Pyruvate => 2,3-Dihydrodipicolinate + 2 Water + proton in the cytosol. dihydrodipicolinate synthase, encoded by Tepidimicrobiaceae_MAG_11__testmultiplegenomes.RAST.CDS.1844.
- L-2-Amino-6-oxopimelate => Water + proton + 2,3,4,5-Tetrahydrodipicolinate in the cytosol. L-2-Amino-6-oxopimelate conversion to 2,3,4,5-Tetrahydrodipicolinate (spontaneous), no gene assigned.
- Water + N-Succinyl-LL-2,6-diaminoheptanedioate => LL-2,6-Diaminoheptanedioate + Succinate in the cytosol. succinyl-diaminopimelate desuccinylase (EC 3.5.1.18), encoded by Tepidimicrobiaceae_MAG_11__testmultiplegenomes.RAST.CDS.1691 or Tepidimicrobiaceae_MAG_11__testmultiplegenomes.RAST.CDS.177.

Genes: Tepidimicrobiaceae_MAG_11__testmultiplegenomes.RAST.CDS.1262, Tepidimicrobiaceae_MAG_11__testmultiplegenomes.RAST.CDS.1260, Tepidimicrobiaceae_MAG_11__testmultiplegenomes.RAST.CDS.1076, Tepidimicrobiaceae_MAG_11__testmultiplegenomes.RAST.CDS.1844, Tepidimicrobiaceae_MAG_11__testmultiplegenomes.RAST.CDS.231, Tepidimicrobiaceae_MAG_11__testmultiplegenomes.RAST.CDS.1691, Tepidimicrobiaceae_MAG_11__testmultiplegenomes.RAST.CDS.177